Phenylalanine, tyrosine and tryptophan biosynthesis in Arabidopsis thaliana
Subsystem of Model Exported from COBRA Toolbox (emilpaulitz/PCM), a genome-scale metabolic model of Arabidopsis thaliana. It holds 15 reactions and 25 genes.

1. L-arogenate:NADP+ oxidoreductase, EC 1.3.1.78
   NADP+ + Arogenate => NADPH + CO2, carbon dioxide + L-Tyrosine  (chloroplast)
   Genes: LOC107277437 or LOC4342026

2. prephenate hydro-lyase (decarboxylating; phenylpyruvate-forming), EC 4.2.1.91, 4.2.1.51
   H+, proton + Prephenate <=> H2O, water + CO2, carbon dioxide + Phenylpyruvate  (chloroplast)
   Genes: lcl_NC_029264.1_prot_XP_015611606.1_2221

3. chorismate pyruvate-lyase (amino-accepting; anthranilate-forming), EC 4.1.3.27
   Ammonia + Chorismate <=> H2O, water + Pyruvate + H+, proton + Anthranilate  (chloroplast)
   Genes: LOC4332341 or LOC4333918 or LOC4334640 or LOC4336076

4. (1S,2R)-1-C-(indol-3-yl)glycerol 3-phosphate D-glyceraldehyde-3-phosphate-lyase, EC 4.2.1.20, 4.1.2.8
   Indoleglycerol phosphate <=> 2 H+, proton + Glyceraldehyde 3-phosphate + Indole  (chloroplast)
   Genes: (TSA1 and lcl_NC_029263.1_prot_XP_015650592.1_308) or (TSA1 and lcl_NC_029263.1_prot_XP_015650592.1_308)

5. N-(5-Phospho-beta-D-ribosyl)anthranilate ketol-isomerase, EC 5.3.1.24
   3 H+, proton + N-(5-Phospho-D-ribosyl)anthranilate => 1-(2-Carboxyphenylamino)-1-deoxy-D-ribulose 5-phosphate  (chloroplast)
   Genes: LOC4328957

6. 1-(2-Carboxyphenylamino)-1-deoxy-D-ribulose-5-phosphate carboxy-lyase(cyclizing), EC 4.1.1.48
   1-(2-Carboxyphenylamino)-1-deoxy-D-ribulose 5-phosphate => H2O, water + CO2, carbon dioxide + Indoleglycerol phosphate  (chloroplast)
   Genes: LOC4336102 or LOC4345257 or LOC4346529

7. L-serine hydro-lyase [adding 1-C-(indol-3-yl)glycerol 3-phosphate; L-tryptophan and glyceraldehyde-3-phosphate-forming], EC 4.2.1.20
   Serine + Indoleglycerol phosphate => H2O, water + L-Tryptophan + 2 H+, proton + Glyceraldehyde 3-phosphate  (chloroplast)
   Genes: (TSA1 and lcl_NC_029263.1_prot_XP_015650592.1_308) or (TSA1 and lcl_NC_029263.1_prot_XP_015650592.1_308)

8. AGN dehydratase, EC 4.2.1.91
   H+, proton + Arogenate => H2O, water + CO2, carbon dioxide + Phenylalanine  (chloroplast)
   Genes: LOC4347875 or LOC4347877 or lcl_NC_029264.1_prot_XP_015611606.1_2221

9. L-Phenylalanine:2-oxoglutarate aminotransferase, EC 2.6.1.1, 2.6.1.9
   alpha-Ketoglutarate, 2-Oxoglutarate + Phenylalanine <=> Glutamate + Phenylpyruvate  (chloroplast)
   Genes: lcl_NC_029257.1_prot_XP_015627319.1_4429

10. prephenate:NADP+ oxidoreductase(decarboxylating), EC 1.3.1.13
   NADP+ + H+, proton + Prephenate => NADPH + CO2, carbon dioxide + 3-(4-Hydroxyphenyl)pyruvate  (chloroplast)
   Note: Imported from aragem model, gpr from Uniprot

11. L-serine hydro-lyase (adding indole; L-tryptophan-forming), EC 4.2.1.20
   Serine + Indole => H2O, water + L-Tryptophan  (chloroplast)
   Genes: (TSA1 and lcl_NC_029263.1_prot_XP_015650592.1_308) or (TSA1 and lcl_NC_029263.1_prot_XP_015650592.1_308)

12. N-(5-Phospho-D-ribosyl)anthranilate:pyrophosphate phosphoribosyl-transferase, EC 2.4.2.18
   Diphosphate, Pyrophosphate + N-(5-Phospho-D-ribosyl)anthranilate <=> Anthranilate + 5-Phosphoribosyl 1-pyrophosphate  (chloroplast)
   Genes: LOC4331468

13. Chorismate pyruvate-lyase (amino-accepting), EC 4.1.3.27
   Glutamine + Chorismate => Pyruvate + Glutamate + H+, proton + Anthranilate  (chloroplast)
   Genes: (AT1G24807 and ASA2 and AT3G55870 and AT5G57890) or (lcl_NC_029258.1_prot_XP_015630317.1_3926 and ASA2 and AT3G55870 and AT5G57890) or (ASB1 and ASA2 and AT3G55870 and AT5G57890) or (AT1G24807 and ASA2 and ASA1 and AT5G57890) or (lcl_NC_029258.1_prot_XP_015630317.1_3926 and ASA2 and ASA1 and AT5G57890) or (ASB1 and ASA2 and ASA1 and AT5G57890)
   Note: GPR curated from Uniprot stating that this enzyme is aheterotetramer, and a phylogenetic tree from an MSA of allgenes from KEGG associated to this reaction to find out whichof the genes not manually curated in Uniprot is an isoform ofwhich manually curated subunit.

14. Chorismate pyruvatemutase, EC 5.4.99.5
   Chorismate <=> Prephenate  (chloroplast)

15. L-arogenate:2-oxoglutarate aminotransferase, EC 2.6.1.57, 2.6.1.78
   Oxaloacetate + Arogenate <=> Aspartate + Prephenate  (chloroplast)
   Genes: AAT
   Note: Imported from aragem model, gpr from Uniprot

Genes: TSA1, lcl_NC_029263.1_prot_XP_015650592.1_308, lcl_NC_029257.1_prot_XP_015627319.1_4429, LOC107277437, LOC4342026, LOC4332341, LOC4333918, LOC4334640, LOC4336076, AT1G24807, ASA2, AT3G55870, AT5G57890, lcl_NC_029258.1_prot_XP_015630317.1_3926, ASB1, ASA1, LOC4331468, lcl_NC_029264.1_prot_XP_015611606.1_2221, LOC4336102, LOC4345257, LOC4346529, LOC4328957, LOC4347875, LOC4347877, AAT